A KEGG organism pathway
Organism: Listeria monocytogenes SLCC2376 (serotype 4c) (Prokaryotes > Bacteria > Bacilli > Listeria)
Projected from a reference pathway through KEGG orthologs, so not all of it need apply to this organism.

## Reactions
  Ammonia => L-Glutamine. ATP + L-Glutamate + Ammonia <=> ADP + Orthophosphate + L-Glutamine (R00253, EC 6.3.1.2). Catalysed by glutamine synthetase: glnA (LMOSLCC2376_1253).
  L-Glutamate <=> Ammonia. L-Glutamate + NADP+ + H2O <=> 2-Oxoglutarate + Ammonia + NADPH + H+ (R00248, EC 1.4.1.13, 1.4.1.4). Catalysed by glutamate dehydrogenase (NADP+): gdhA (LMOSLCC2376_0539); glutamate synthase (NADPH) large chain: gltB (LMOSLCC2376_1691); glutamate synthase (NADPH) small chain: gltD (LMOSLCC2376_1690).
  L-Glutamine => L-Glutamate. 2 L-Glutamate + NADP+ <=> L-Glutamine + 2-Oxoglutarate + NADPH + H+ (R00114, EC 1.4.1.13). Catalysed by glutamate synthase (NADPH) large chain: gltB; glutamate synthase (NADPH) small chain: gltD.
  CO2 => HCO3-. HCO3- + H+ <=> CO2 + H2O (R10092, EC 4.2.1.1). Catalysed by carbonic anhydrase: cah (LMOSLCC2376_0778).

Name of this pathway: Nitrogen metabolism - Listeria monocytogenes SLCC2376 (serotype 4c)
KEGG pathway lmon00910
Class: Metabolism > Energy metabolism

The biological process of the nitrogen cycle is a complex interplay among different microorganisms catalyzing different reactions, where nitrogen is found in various oxidation states ranging from +5 in nitrate to -3 in ammonia. The core nitrogen cycle involves four reduction pathways and two oxidation pathways. Nitrogen fixation is the process of reducing atmospheric molecular nitrogen to ammonia, a biologically useful reduced form incorporated into amino acids and other vital compounds. The ability of fixing atmospheric nitrogen by the nitrogenase enzyme complex is present in restricted prokaryotes (diazotrophs). The other reduction pathways are assimilatory nitrate reduction and dissimilatory nitrate reduction both for conversion to ammonia, and denitrification. Denitrification is a respiration in which nitrate or nitrite is reduced as a terminal electron acceptor under low oxygen or anoxic conditions, producing gaseous nitrogen compounds (N2, NO and N2O) to the atmosphere. The two oxidation pathways are nitrification and anaerobic ammonium oxidation (anammox). Nitrification is the oxidation of ammonia (NH3) with oxygen into nitrite followed by the oxidation of nitrite into nitrate. The first step is performed by ammonia-oxidizing microorganisms (e.g., Nitrosomonas and Nitrosococcus) and the second step by nitrite-oxidizing microorganisms (e.g., Nitrobacter). Anammox is a biochemical process of oxidizing ammonium (NH4+) into dinitrogen gas (N2) using nitrite as an electron acceptor. It occurs in the anammoxosome, a membrane bound compartment inside the cytoplasm, of anammox bacteria (e.g., Planctomycetes).
